# Cardiolipin Biosynthesis CL(8:0/10:0/a-13:0/15:0) (SMP0667408)

Organism: Rattus norvegicus
Category: Metabolite Pathway / Metabolic
Propagated by homology from SMP0226496

## Summary
Cardiolipin (CL) is an important component of the inner mitochondrial membrane where it constitutes about 20% of the total lipid composition. It is essential for the optimal function of numerous enzymes that are involved in mitochondrial energy metabolism (Wikipedia). Cardiolipin biosynthesis occurs mainly in the mitochondria, but there also exists an alternative synthesis route for CDP-diacylglycerol that takes place in the endoplasmic reticulum. This second route may supplement this pathway. All membrane-localized enzymes are coloured dark green in the image. First, dihydroxyacetone phosphate (or glycerone phosphate) from glycolysis is used by the cytosolic enzyme glycerol-3-phosphate dehydrogenase [NAD(+)] to synthesize sn-glycerol 3-phosphate. Second, the mitochondrial outer membrane enzyme glycerol-3-phosphate acyltransferase esterifies an acyl-group to the sn-1 position of sn-glycerol 3-phosphate to form 1-acyl-sn-glycerol 3-phosphate (lysophosphatidic acid or LPA). Third, the enzyme 1-acyl-sn-glycerol-3-phosphate acyltransferase converts LPA into phosphatidic acid (PA or 1,2-diacyl-sn-glycerol 3-phosphate) by esterifying an acyl-group to the sn-2 position of the glycerol backbone. PA is then transferred to the inner mitochondrial membrane to continue cardiolipin synthesis. Fourth, magnesium-dependent phosphatidate cytidylyltransferase catalyzes the conversion of PA into CDP-diacylglycerol. Fifth, CDP-diacylglycerol--glycerol-3-phosphate 3-phosphatidyltransferase synthesizes phosphatidylglycerophosphate (PGP). Sixth, phosphatidylglycerophosphatase and protein-tyrosine phosphatase dephosphorylates PGP to form phosphatidylglycerol (PG). Last, cardiolipin synthase catalyzes the synthesis of cardiolipin by transferring a phosphatidyl group from a second CDP-diacylglycerol to PG. It requires a divalent metal cation cofactor.

## References
PMID 15057822, PMID 22673903, PMID 15489334, PMID 15632090